Lactobacillus plantarum strain S11T3E (Tjmoutinho/Lactobacillus): beta-Alanine metabolism
Organism: Lactiplantibacillus plantarum
3 reactions and 3 genes.
The model file names no subsystems; reactions are grouped by the subsystem or pathway that their identifiers have in BiGG, VMH, KEGG or MetaCyc, so a group may be only a fragment of its pathway.

1. N-Acetyl-beta-alanine amidohydrolase (rxn00658_c), EC 3.5.1.21
   H2O + N-Acetyl-beta-alanine <=> Acetate + beta-Alanine  (cytosol)
   Genes: 1590_._480_._peg_._2307

2. beta-alanyl-CoA ammonia-lyase (acryloyl-CoA-forming) (rxn02182_c), EC 4.3.1.6
   beta-Alanyl-CoA <=> NH3 + Acrylyl-CoA  (cytosol)
   Genes: 1590_._480_._peg_._1651

3. L-aspartate 1-carboxy-lyase (beta-alanine-forming) (rxn00346_c), EC 4.1.1.11, 4.1.1.15
   L-Aspartate + H+ => CO2 + beta-Alanine  (cytosol)
   Genes: 1590_._480_._peg_._1390